AGORA2 Escherichia coli DEC7B: Ubiquinone and other terpenoid-quinone biosynthesis
Organism: Escherichia coli DEC7B
28 reactions and 18 genes.

- 2-Octaprenyl-3-methyl-6-methoxy-1,4-benzoquinone + NADPH + O2 -> H2O + NADP+ + 2-Octaprenyl-3-methyl-5-hydroxy-6-methoxy-1,4-benzoquinone in the cytosol. oxidoreductase (EC 1.14.13.-), encoded by 868166.3.708_16.peg.
- S-Adenosyl-L-methionine + 2-Octaprenyl-3-methyl-5-hydroxy-6-methoxy-1,4-benzoquinone <-> S-Adenosyl-L-homocysteine + Ubiquinone-8 in the cytosol. 3-demethylubiquinone-9 3-o-methyltransferase (EC 2.1.1.64), encoded by 868166.3.2442_11.peg or 868166.3.2442_11.peg.
- S-Adenosyl-L-homocysteine + Menaquinol 7 + NADP+ -> 2-Demethylmenaquinone 7 + S-Adenosyl-L-methionine + NADPH in the cytosol. S-adenosylmethione,2-demthylmenaquinone methyltransferase (menaquinone 7), no gene assigned.
- 2-Demethylmenaquinone 7 + CO2 + NADH + Diphosphate -> 1,4-Dihydroxy-2-naphthoate + all-trans-Heptaprenyl diphosphate + NAD+ in the cytosol. 1,4-dihydroxy-2-naphthoate polyprenyltransferase (EC 2.5.1.74), no gene assigned.
- 1,4-Dihydroxy-2-naphthoate + all-trans-Octaprenyl diphosphate -> 2-Demethylmenaquinone 8 + CO2 + H+ + Diphosphate in the cytosol. 1,4-dihydroxy-2-naphthoate octaprenyltransferase, encoded by 868166.3.4157.peg.
- 2-Demethylmenaquinone 8 + S-Adenosyl-L-methionine <-> S-Adenosyl-L-homocysteine + H+ + Menaquinone 8 in the cytosol. S-adenosylmethione:2-demthylmenaquinone methyltransferase (menaquinone 8), encoded by 868166.3.4056.peg.
- 1,4-Dihydroxy-2-naphthoate + H+ + all-trans-Octaprenyl diphosphate -> 2-Demethylmenaquinol 8 + CO2 + Diphosphate in the cytosol. 1,4-dihydroxy-2-naphthoate octaprenyltransferase (EC 2.5.1.74), no gene assigned.
- 2-Demethylmenaquinol 8 + S-Adenosyl-L-methionine -> S-Adenosyl-L-homocysteine + H+ + Menaquinol 8 in the cytosol. S-adenosylmethione:2-demthylmenaquinole methyltransferase (menaquinone 8) (EC 2.1.1.163), no gene assigned.
- 2-Octaprenyl-3-methyl-5-hydroxy-6-methoxy-1,4-benzoquinol + S-Adenosyl-L-methionine -> S-Adenosyl-L-homocysteine + H+ + Ubiquinol-8 in the cytosol. 3-Dimethylubiquinonol 3-methyltransferase (EC 2.1.1.64), no gene assigned.
- 2-Octaprenyl-6-hydroxyphenol + S-Adenosyl-L-methionine -> 2-Octaprenyl-6-methoxyphenol + S-Adenosyl-L-homocysteine + H+ in the cytosol. 2-octaprenyl-6-hydroxyphenol methylase (EC 2.1.1.222, 2.1.1.64), encoded by 868166.3.2442_11.peg or 868166.3.2442_11.peg.
- 2-Octaprenyl-6-methoxyphenol + O2 -> 2-Octaprenyl-6-methoxy-1,4-benzoquinone + H2O in the cytosol. 2-octaprenyl-6-methoxyphenol hydroxylase (EC 1.14.13.-), encoded by 868166.3.3084.peg.
- 2-Octaprenyl-6-methoxyphenol + 2 ATP + 3 H2O + NAD+ -> 2-Octaprenyl-6-methoxy-1,4-benzoquinol + 2 ADP + 3 H+ + NADH + 2 phosphate in the cytosol. 2-octaprenyl-6-methoxyphenol hydroxylase (anaerobic) (EC 1.14.13.-), no gene assigned.
- 2-Octaprenyl-6-methoxy-1,4-benzoquinol + S-Adenosyl-L-methionine -> 2-Octaprenyl-3-methyl-6-methoxy- 1,4-benzoquinol + S-Adenosyl-L-homocysteine + H+ in the cytosol. 2-Octaprenyl-6-methoxy-benzoquinol methylase (EC 2.1.1.201), no gene assigned.
- 2-Octaprenyl-3-methyl-6-methoxy- 1,4-benzoquinol + 2 ATP + 3 H2O + NAD+ -> 2-Octaprenyl-3-methyl-5-hydroxy-6-methoxy-1,4-benzoquinol + 2 ADP + 3 H+ + NADH + 2 phosphate in the cytosol. 2-Octaprenyl-3-methyl-6-methoxy-1,4-benzoquinol hydroxylase (anaerobic) (EC 1.14.13.-), no gene assigned.
- chorismate -> 4-hydroxybenzoate + Pyruvate in the cytosol. Chorismate pyruvate lyase (EC 4.1.3.40), encoded by 868166.3.4271_1.peg.
- 4-hydroxybenzoate + all-trans-Octaprenyl diphosphate -> 3-Octaprenyl-4-hydroxybenzoate + Diphosphate in the cytosol. Hydroxybenzoate octaprenyltransferase (EC 2.5.1.39), encoded by 868166.3.4272_4.peg.
- 3-Octaprenyl-4-hydroxybenzoate + H+ -> 2-Octaprenylphenol + CO2 in the cytosol. Octaprenyl-hydroxybenzoate decarboxylase (EC 4.1.1.-), encoded by 868166.3.4064_6.peg.
- 2-Octaprenylphenol + H+ + NADPH + O2 -> 2-Octaprenyl-6-hydroxyphenol + H2O + NADP+ in the cytosol. R04987 (EC 1.14.13.-), encoded by 868166.3.3083.peg.
- 2-Octaprenylphenol + 2 ATP + 3 H2O + NAD+ -> 2-Octaprenyl-6-hydroxyphenol + 2 ADP + 3 H+ + NADH + 2 phosphate in the cytosol. 2-Octaprenylphenol hydroxylase (anaerobic), no gene assigned.
- 2-Oxoglutarate + H+ + Isochorismate <-> 2-Succinyl-6-hydroxy-2,4-cyclohexadiene-1-carboxylate + CO2 + Pyruvate in the cytosol. 2 succinyl 6 hydroxy 2 4 cyclohexadiene 1 carboxylate synthase (EC 4.2.99.20, 2.2.1.9), no gene assigned.
- 2-Succinyl-6-hydroxy-2,4-cyclohexadiene-1-carboxylate -> H2O + o-Succinylbenzoate in the cytosol. O-succinylbenzoate-CoA synthase (EC 4.2.1.-), encoded by 868166.3.2475.peg.
- ATP + CoA + o-Succinylbenzoate -> AMP + Diphosphate + O-Succinylbenzoyl-CoA in the cytosol. o-succinylbenzoate-CoA ligase (EC 6.2.1.26), encoded by 868166.3.2474.peg.
- H+ + O-Succinylbenzoyl-CoA -> 1,4-Dihydroxy-2-naphthoyl-CoA + H2O in the cytosol. 1,4-dihydroxy-2-naphthoyl-CoA synthase, encoded by ECDEC7B_RS12290.
- 1,4-Dihydroxy-2-naphthoyl-CoA + H2O -> CoA + 1,4-Dihydroxy-2-naphthoate + H+ in the cytosol. 1,4-dihydroxy-2-naphthoyl-CoA hydrolase, encoded by 868166.3.1819.peg.
- O-Succinylbenzoyl-CoA -> CoA + 1,4-Dihydroxy-2-naphthoate in the cytosol. naphthoate synthase (EC 4.1.3.36), encoded by 868166.3.2476.peg.
- chorismate <-> Isochorismate in the cytosol. isochorismate synthase (EC 5.4.99.6), encoded by 868166.3.634.peg or 868166.3.2479.peg.
- 2-Oxoglutarate + H+ + Isochorismate -> 2-Succinyl-5-enolpyruvyl-6-hydroxy-3-cyclohexene-1-carboxylate + CO2 in the cytosol. 2-succinyl-5-enolpyruvyl-6-hydroxy-3-cyclohexene-1-carboxylic-acid synthase (EC 2.2.1.9), encoded by 868166.3.2478.peg.
- 2-Succinyl-5-enolpyruvyl-6-hydroxy-3-cyclohexene-1-carboxylate -> 2-Succinyl-6-hydroxy-2,4-cyclohexadiene-1-carboxylate + Pyruvate in the cytosol. 2-succinyl-6-hydroxy-2,4-cyclohexadiene-1-carboxylate synthase (EC 4.2.99.20), encoded by 868166.3.2477.peg.

Genes: 868166.3.708_16.peg, 868166.3.3084.peg, 868166.3.4056.peg, 868166.3.4271_1.peg, 868166.3.4157.peg, ECDEC7B_RS12290, 868166.3.2442_11.peg, 868166.3.4272_4.peg, 868166.3.634.peg, 868166.3.2479.peg, 868166.3.1819.peg, 868166.3.3083.peg, 868166.3.2476.peg, 868166.3.4064_6.peg, 868166.3.2478.peg, 868166.3.2477.peg, 868166.3.2474.peg, 868166.3.2475.peg